Pathway: Metabolic pathways - Bombus pyrosoma (part 9 of 9)
KEGG pathway bpyo01100
Organism: Bombus pyrosoma (Eukaryotes > Animals > Insects > Hymenoptera)
Genes are placed on KEGG's reference pathway by orthology. The organism may not use every step.

Further reactions:
  Protein lysine <=> Protein N6-methyl-L-lysine. Protein lysine + S-Adenosyl-L-methionine <=> Protein N6-methyl-L-lysine + S-Adenosyl-L-homocysteine (R03875, EC 2.1.1.354, 2.1.1.355, 2.1.1.356, 2.1.1.357, 2.1.1.359, 2.1.1.360, 2.1.1.361, 2.1.1.367, 2.1.1.60). Catalysed by [histone H3]-lysine9 N-methyltransferase (ecotropic virus integration site 1 protein): 122565703; [histone H3]-lysine4 N-trimethyltransferase ASH1L: ash1 (122574967); [histone H3]-lysine4 N-trimethyltransferase MLL1: trx (122577157); [histone H3]-lysine4 N-trimethyltransferase MLL3: 122575635; [histone H3]-lysine4 N-trimethyltransferase MLL5: upSET (122576419); [histone H3]-lysine9 N-trimethyltransferase SUV39H: Su(var)3-9 (122577252); [histone H3]-lysine9 N-trimethyltransferase EHMT: G9a (122577933); [histone H3]-lysine4 N-trimethyltransferase SETD1: Set1 (122572763); [histone H3]-lysine36 N-trimethyltransferase: Set2 (122576559); [histone H3]-lysine36 N-dimethyltransferase NSD2: NSD (122570936); [histone H3]-lysine4/36 N-trimethyltransferase SMYD: Smyd3 (122565727); [histone H3]-lysine79 N-trimethyltransferase: gpp (122567651); [histone H4]-lysine20 N-methyltransferase SETD8: Set8 (122570154); [histone H3]-lysine27 N-trimethyltransferase EZH2: E(z) (122570473); [histone H3]-lysine36 N-dimethyltransferase SETMAR: 122569836, 122576214, 122577352; calmodulin-lysine N-methyltransferase: 122566985.
  Protein N6-methyl-L-lysine <=> Protein N6,N6-dimethyl-L-lysine. S-Adenosyl-L-methionine + Protein N6-methyl-L-lysine <=> S-Adenosyl-L-homocysteine + Protein N6,N6-dimethyl-L-lysine (R04866, EC 2.1.1.354, 2.1.1.355, 2.1.1.356, 2.1.1.357, 2.1.1.359, 2.1.1.360, 2.1.1.362, 2.1.1.60). Catalysed by [histone H3]-lysine4 N-trimethyltransferase ASH1L: ash1; [histone H3]-lysine4 N-trimethyltransferase MLL1: trx; [histone H3]-lysine4 N-trimethyltransferase MLL3: 122575635; [histone H3]-lysine4 N-trimethyltransferase MLL5: upSET; [histone H3]-lysine9 N-trimethyltransferase SUV39H: Su(var)3-9; [histone H3]-lysine9 N-trimethyltransferase EHMT: G9a; [histone H3]-lysine4 N-trimethyltransferase SETD1: Set1; [histone H3]-lysine36 N-trimethyltransferase: Set2; [histone H3]-lysine36 N-dimethyltransferase NSD2: NSD; [histone H3]-lysine4/36 N-trimethyltransferase SMYD: Smyd3; [histone H3]-lysine79 N-trimethyltransferase: gpp; [histone H4]-N-methyl-L-lysine20 N-methyltransferase: Hmt4-20 (122577827); [histone H3]-lysine27 N-trimethyltransferase EZH2: E(z); [histone H3]-lysine36 N-dimethyltransferase SETMAR: 122569836, 122576214, 122577352; calmodulin-lysine N-methyltransferase: 122566985.
  Protein N6,N6-dimethyl-L-lysine <=> Protein N6,N6,N6-trimethyl-L-lysine. S-Adenosyl-L-methionine + Protein N6,N6-dimethyl-L-lysine <=> S-Adenosyl-L-homocysteine + Protein N6,N6,N6-trimethyl-L-lysine (R04867, EC 2.1.1.354, 2.1.1.355, 2.1.1.356, 2.1.1.359, 2.1.1.360, 2.1.1.366, 2.1.1.60). Catalysed by [histone H3]-lysine4 N-trimethyltransferase ASH1L: ash1; [histone H3]-lysine4 N-trimethyltransferase MLL1: trx; [histone H3]-lysine4 N-trimethyltransferase MLL3: 122575635; [histone H3]-lysine4 N-trimethyltransferase MLL5: upSET; [histone H3]-lysine9 N-trimethyltransferase SUV39H: Su(var)3-9; [histone H3]-lysine9 N-trimethyltransferase EHMT: G9a; [histone H3]-N6,N6-dimethyl-lysine9 N-methyltransferase: egg (122573667); [histone H3]-lysine4 N-trimethyltransferase SETD1: Set1; [histone H3]-lysine36 N-trimethyltransferase: Set2; [histone H3]-lysine36 N-dimethyltransferase NSD2: NSD; [histone H3]-lysine4/36 N-trimethyltransferase SMYD: Smyd3; [histone H3]-lysine79 N-trimethyltransferase: gpp; [histone H3]-lysine27 N-trimethyltransferase EZH2: E(z); calmodulin-lysine N-methyltransferase: 122566985.
  Glutaminyl-tRNA <=> L-Glutamyl-tRNA(Gln). Glutaminyl-tRNA + L-Glutamate + Orthophosphate + ADP <=> L-Glutamyl-tRNA(Gln) + L-Glutamine + ATP + H2O (R03905, EC 6.3.5.7). Catalysed by aspartyl-tRNA(Asn)/glutamyl-tRNA(Gln) amidotransferase subunit A: GatA (122575312); aspartyl-tRNA(Asn)/glutamyl-tRNA(Gln) amidotransferase subunit B: GatB (122569585); aspartyl-tRNA(Asn)/glutamyl-tRNA(Gln) amidotransferase subunit C: GatC (122572060).
  3-Hydroxyisovaleryl-CoA <=> 3-Methylcrotonyl-CoA. 3-Hydroxyisovaleryl-CoA <=> 3-Methylcrotonyl-CoA + H2O (R04137, EC 4.2.1.17). Catalysed by enoyl-CoA hydratase: Echs1; enoyl-CoA hydratase / long-chain 3-hydroxyacyl-CoA dehydrogenase: Mtpalpha.
  2-Acyl-1-alkyl-sn-glycero-3-phosphate <=> 1-Alkyl-2-acylglycerol. 2-Acyl-1-alkyl-sn-glycero-3-phosphate + H2O <=> 1-Alkyl-2-acylglycerol + Orthophosphate (R04162, EC 3.1.3.4). Catalysed by phospholipid phosphatase: wun, 122577931.
  Globoside <=> alpha-D-Galactosyl-(1->4)-beta-D-galactosyl-(1->4)-beta-D-glucosyl-(1<->1)-ceramide. alpha-D-Galactosyl-(1->4)-beta-D-galactosyl-(1->4)-beta-D-glucosyl-(1<->1)-ceramide + N-Acetyl-D-galactosamine <=> Globoside + H2O (R04184, EC 3.2.1.52). Catalysed by hexosaminidase: Hexo1, 122570908.
  (2S,3S)-3-Hydroxy-2-methylbutanoyl-CoA <=> 2-Methylacetoacetyl-CoA. (2S,3S)-3-Hydroxy-2-methylbutanoyl-CoA + NAD+ <=> 2-Methylacetoacetyl-CoA + NADH + H+ (R04203, EC 1.1.1.178, 1.1.1.35). Catalysed by 3-hydroxyacyl-CoA dehydrogenase / 3-hydroxy-2-methylbutyryl-CoA dehydrogenase: 122569073, 122569811, 122572480, 122572547.
  (2S,3S)-3-Hydroxy-2-methylbutanoyl-CoA <=> 2-Methylbut-2-enoyl-CoA. (2S,3S)-3-Hydroxy-2-methylbutanoyl-CoA <=> 2-Methylbut-2-enoyl-CoA + H2O (R04204, EC 4.2.1.17). Catalysed by enoyl-CoA hydratase: Echs1; enoyl-CoA hydratase / long-chain 3-hydroxyacyl-CoA dehydrogenase: Mtpalpha.
  2-Methylbut-2-enoyl-CoA <=> (S)-2-Methylbutanoyl-CoA. (S)-2-Methylbutanoyl-CoA + Acceptor <=> 2-Methylbut-2-enoyl-CoA + Reduced acceptor (R03172, EC 1.3.8.1, 1.3.8.5, 1.3.8.7). Catalysed by butyryl-CoA dehydrogenase: Arc42; acyl-CoA dehydrogenase: Mcad; short-chain 2-methylacyl-CoA dehydrogenase: 122575479.
  2-Aminoethylphosphonate <=> CMP-2-aminoethylphosphonate. CTP + 2-Aminoethylphosphonate <=> Diphosphate + CMP-2-aminoethylphosphonate (R04247, EC 2.7.7.14). Catalysed by ethanolamine-phosphate cytidylyltransferase: Pect.
  CMP-2-aminoethylphosphonate <=> Diacylglyceryl-2-aminoethylphosphonate. CMP-2-aminoethylphosphonate + 1,2-Diacyl-sn-glycerol <=> CMP + Diacylglyceryl-2-aminoethylphosphonate (R04920, EC 2.7.8.1). Catalysed by ethanolaminephosphotransferase: 122576185; choline/ethanolamine phosphotransferase: bbc.
  O-1-Alk-1-enyl-2-acyl-sn-glycero-3-phosphoethanolamine <=> 1-Alkyl-2-acylglycerophosphoethanolamine. 1-Alkyl-2-acylglycerophosphoethanolamine + 2 Ferrocytochrome b5 + Oxygen + 2 H+ <=> O-1-Alk-1-enyl-2-acyl-sn-glycero-3-phosphoethanolamine + 2 Ferricytochrome b5 + 2 H2O (R04571, EC 1.14.19.77). Catalysed by plasmanylethanolamine desaturase: Kua (122571054).
  O-1-Alk-1-enyl-2-acyl-sn-glycero-3-phosphoethanolamine <=> 1-Alkenyl-2-acylglycerol. O-1-Alk-1-enyl-2-acyl-sn-glycero-3-phosphoethanolamine + CMP <=> 1-Alkenyl-2-acylglycerol + CDP-ethanolamine (R07384, EC 2.7.8.1). Catalysed by ethanolaminephosphotransferase: 122576185; choline/ethanolamine phosphotransferase: bbc.
  O-1-Alk-1-enyl-2-acyl-sn-glycero-3-phosphoethanolamine <=> 2-Acyl-1-(1-alkenyl)-sn-glycero-3-phosphate. O-1-Alk-1-enyl-2-acyl-sn-glycero-3-phosphoethanolamine + H2O <=> 2-Acyl-1-(1-alkenyl)-sn-glycero-3-phosphate + Ethanolamine (R07385, EC 3.1.4.4). Catalysed by phospholipase D1/2: Pld; phospholipase D3/4: 122568881.
  Phosphatidylinositol-3,4,5-trisphosphate <=> 1-Phosphatidyl-D-myo-inositol 4,5-bisphosphate. Phosphatidylinositol-3,4,5-trisphosphate + H2O <=> 1-Phosphatidyl-D-myo-inositol 4,5-bisphosphate + Orthophosphate (R04513, EC 3.1.3.67). Catalysed by phosphatidylinositol-3,4,5-trisphosphate 3-phosphatase and dual-specificity protein phosphatase PTEN: Pten.
  Phosphatidylinositol-3,4,5-trisphosphate <=> 1-Phosphatidyl-D-myo-inositol 4,5-bisphosphate. ATP + 1-Phosphatidyl-D-myo-inositol 4,5-bisphosphate <=> ADP + Phosphatidylinositol-3,4,5-trisphosphate (R04545, EC 2.7.1.153). Catalysed by phosphatidylinositol-4,5-bisphosphate 3-kinase catalytic subunit alpha/beta/delta: Pi3K92E (122572903).
  D-Galactosyl-N-acetyl-D-galactosaminyl-(N-acetylneuraminyl)-D-galactosyl-D-glucosylceramide <=> N-Acetyl-D-galactosaminyl-(N-acetylneuraminyl)-D-galactosyl-D-glucosylceramide. D-Galactosyl-N-acetyl-D-galactosaminyl-(N-acetylneuraminyl)-D-galactosyl-D-glucosylceramide + H2O <=> N-Acetyl-D-galactosaminyl-(N-acetylneuraminyl)-D-galactosyl-D-glucosylceramide + D-Galactose (R04633, EC 3.2.1.23). Catalysed by beta-galactosidase: 122573785.
  N-Acetyl-D-galactosaminyl-(N-acetylneuraminyl)-D-galactosyl-D-glucosylceramide <=> GM3. N-Acetyl-D-galactosaminyl-(N-acetylneuraminyl)-D-galactosyl-D-glucosylceramide + H2O <=> GM3 + N-Acetyl-D-galactosamine (R04586, EC 3.2.1.52). Catalysed by hexosaminidase: Hexo1, 122570908.
  5-Hydroxyindoleacetaldehyde <=> 5-Hydroxyindoleacetate. 5-Hydroxyindoleacetaldehyde + NAD+ + H2O <=> 5-Hydroxyindoleacetate + H+ + NADH (R04903, EC 1.2.1.3). Catalysed by aldehyde dehydrogenase (NAD+): Aldh, 122577193; aldehyde dehydrogenase family 7 member A1: Aldh7A1.
  5-Hydroxykynurenamine <=> 4,6-Dihydroxyquinoline. 5-Hydroxykynurenamine + H2O + Oxygen <=> 4,6-Dihydroxyquinoline + Ammonia + Hydrogen peroxide + H2O (R04908, EC 1.4.3.4). Catalysed by monoamine oxidase: 122573732.
  5-Hydroxykynurenamine <=> 5-Hydroxykynurenine. 5-Hydroxykynurenamine + CO2 <=> 5-Hydroxykynurenine (R04909, EC 4.1.1.28). Catalysed by aromatic-L-amino-acid/L-tryptophan decarboxylase: 122573414, Ddc.
  Se-Methyl-L-selenocysteine <=> Methaneselenol. Se-Methyl-L-selenocysteine + H2O <=> Pyruvate + Ammonia + Methaneselenol (R09366, EC 4.4.1.1, 4.4.1.13). Catalysed by kynurenine---oxoglutarate transaminase / cysteine-S-conjugate beta-lyase / glutamine---phenylpyruvate transaminase: Kyat; cystathionine gamma-lyase: Cth.
  L-Selenocystathionine <=> Selenohomocysteine. L-Selenocystathionine + H2O <=> Selenohomocysteine + Ammonia + Pyruvate (R04941, EC 4.4.1.13). Catalysed by kynurenine---oxoglutarate transaminase / cysteine-S-conjugate beta-lyase / glutamine---phenylpyruvate transaminase: Kyat.
  L-Selenomethionine <=> Methaneselenol. L-Selenomethionine + H2O <=> Methaneselenol + Ammonia + 2-Oxobutanoate (R04770, EC 4.4.1.1). Catalysed by cystathionine gamma-lyase: Cth.
  L-Selenomethionine <=> Selenomethionyl-tRNA(Met). ATP + L-Selenomethionine + tRNA(Met) <=> AMP + Diphosphate + Selenomethionyl-tRNA(Met) (R04773, EC 6.1.1.10). Catalysed by methionyl-tRNA synthetase: MetRS (122568456), MetRS-m (122576065).
  D-Urobilinogen <=> Bilirubin beta-diglucuronide. Bilirubin beta-diglucuronide + 2 H2O + 3 Reduced acceptor <=> D-Urobilinogen + 2 D-Glucuronate + 3 Acceptor (R04979, EC 3.2.1.31). Catalysed by beta-glucuronidase: 122570959.
  GA1 <=> GA2. GA1 + H2O <=> GA2 + D-Galactose (R05112, EC 3.2.1.23). Catalysed by beta-galactosidase: 122573785.
  GA2 <=> Lactosylceramide. GA2 + H2O <=> Lactosylceramide + N-Acetyl-D-galactosamine (R03492, EC 3.2.1.52). Catalysed by hexosaminidase: Hexo1, 122570908.
  trans-3-Chloroacrylic acid <=> trans-3-Chloroallyl aldehyde. trans-3-Chloroallyl aldehyde + H2O <=> trans-3-Chloroacrylic acid + 2 H+ (R05237, EC 1.2.1.3). Catalysed by aldehyde dehydrogenase (NAD+): Aldh, 122577193.
  trans-3-Chloroallyl aldehyde <=> trans-3-Chloro-2-propene-1-ol. trans-3-Chloro-2-propene-1-ol + NAD+ <=> trans-3-Chloroallyl aldehyde + NADH + H+ (R05233, EC 1.1.1.1). Catalysed by S-(hydroxymethyl)glutathione dehydrogenase / alcohol dehydrogenase: Fdh.
  cis-3-Chloroacrylic acid <=> cis-3-Chloroallyl aldehyde. cis-3-Chloroallyl aldehyde + H2O <=> cis-3-Chloroacrylic acid + 2 H+ (R05238, EC 1.2.1.3). Catalysed by aldehyde dehydrogenase (NAD+): Aldh, 122577193.
  cis-3-Chloroallyl aldehyde <=> cis-3-Chloro-2-propene-1-ol. cis-3-Chloro-2-propene-1-ol + NAD+ <=> cis-3-Chloroallyl aldehyde + NADH + H+ (R05234, EC 1.1.1.1). Catalysed by S-(hydroxymethyl)glutathione dehydrogenase / alcohol dehydrogenase: Fdh.
  Chloroacetic acid <=> Chloroacetaldehyde. Chloroacetaldehyde + NAD+ + H2O <=> Chloroacetic acid + NADH + H+ (R05286, EC 1.2.1.3). Catalysed by aldehyde dehydrogenase (NAD+): Aldh, 122577193.
  Reduced riboflavin <=> Riboflavin. Reduced riboflavin + NADP+ <=> Riboflavin + NADPH + H+ (R05707, EC 1.5.1.30). Catalysed by biliverdin reductase / flavin reductase: 122567783.
  1-Phosphatidyl-1D-myo-inositol 3,5-bisphosphate <=> 1-Phosphatidyl-1D-myo-inositol 3-phosphate. ATP + 1-Phosphatidyl-1D-myo-inositol 3-phosphate <=> ADP + 1-Phosphatidyl-1D-myo-inositol 3,5-bisphosphate (R05802, EC 2.7.1.150). Catalysed by 1-phosphatidylinositol-3-phosphate 5-kinase: fab1 (122571932).
  Forssman antigen <=> Globoside. H2O + Forssman antigen <=> N-Acetyl-D-galactosamine + Globoside (R05966, EC 3.2.1.49). Catalysed by alpha-N-acetylgalactosaminidase: 122573707.
  Globo-H <=> Galactosylgloboside. GDP-L-fucose + Galactosylgloboside <=> GDP + Globo-H (R05968, EC 2.4.1.69). Catalysed by galactoside 2-L-fucosyltransferase 1/2: 122575423.
  L-Allothreonine <=> Glycine. L-Allothreonine <=> Glycine + Acetaldehyde (R06171, EC 4.1.2.48). Catalysed by threonine aldolase: 122577474.
  Gal-TypeIIA glycolipid <=> Type IIIH glycolipid. GDP-L-fucose + Gal-TypeIIA glycolipid <=> GDP + Type IIIH glycolipid (R06031, EC 2.4.1.69). Catalysed by galactoside 2-L-fucosyltransferase 1/2: 122575423.
  15(S)-HPETE <=> (15S)-15-Hydroxy-5,8,11-cis-13-trans-eicosatetraenoate. 2 Glutathione + 15(S)-HPETE <=> Glutathione disulfide + (15S)-15-Hydroxy-5,8,11-cis-13-trans-eicosatetraenoate + H2O (R07035, EC 1.11.1.12). Catalysed by phospholipid-hydroperoxide glutathione peroxidase: 122567717.
  1-(1-Alkenyl)-sn-glycero-3-phosphoethanolamine <=> O-1-Alk-1-enyl-2-acyl-sn-glycero-3-phosphoethanolamine. O-1-Alk-1-enyl-2-acyl-sn-glycero-3-phosphoethanolamine + H2O <=> 1-(1-Alkenyl)-sn-glycero-3-phosphoethanolamine + Carboxylate (R07379, EC 3.1.1.4). Catalysed by secretory phospholipase A2: 122567637, 122570115, 122570318, Pla2, GXIVsPLA2; calcium-independent phospholipase A2: iPLA2-VIA.
  1-(1-Alkenyl)-sn-glycero-3-phosphoethanolamine <=> 1-(1-Alkenyl)-sn-glycero-3-phosphate. 1-(1-Alkenyl)-sn-glycero-3-phosphoethanolamine + H2O <=> 1-(1-Alkenyl)-sn-glycero-3-phosphate + Ethanolamine (R07388, EC 3.1.4.39). Catalysed by lysophospholipase D: 122566050.
  9-cis-Retinol <=> 9-cis-Retinal. 9-cis-Retinol + NADP+ <=> 9-cis-Retinal + NADPH + H+ (R08383, EC 1.1.1.-). Catalysed by dehydrogenase/reductase SDR family member 4: 122571709; retinol dehydrogenase 12: 122574484, 122576105.
  N-Acetyl-D-galactosamine <=> N-Acetyl-alpha-D-galactosamine 1-phosphate. N-Acetyl-D-galactosamine + ATP <=> N-Acetyl-alpha-D-galactosamine 1-phosphate + ADP (R08967, EC 2.7.1.157). Catalysed by N-acetylgalactosamine kinase: Galk (122569090).
  FADH2 <=> FAD. FAD + NADPH + H+ <=> FADH2 + NADP+ (R09520, EC 1.5.1.30). Catalysed by biliverdin reductase / flavin reductase: 122567783.
  Phosphatidylinositol-3,4,5-trisphosphate <=> 1-Phosphatidyl-1D-myo-inositol 3,4-bisphosphate. Phosphatidylinositol-3,4,5-trisphosphate + H2O <=> 1-Phosphatidyl-1D-myo-inositol 3,4-bisphosphate + Orthophosphate (R09827, EC 3.1.3.36). Catalysed by inositol polyphosphate 5-phosphatase INPP5B/F: Ocrl; inositol polyphosphate 5-phosphatase INPP5E: INPP5E; synaptojanin: Synj.
  Leukotriene C4 <=> Leukotriene D4. Leukotriene C4 + H2O <=> Leukotriene D4 + L-Glutamate (R09875, EC 3.4.19.14). Catalysed by gamma-glutamyltranspeptidase / glutathione hydrolase / leukotriene-C4 hydrolase: 122565902, 122567729.
  1D-chiro-Inositol <=> 1-Keto-D-chiro-inositol. 1D-chiro-Inositol + NAD+ <=> 1-Keto-D-chiro-inositol + NADH + H+ (R09951, EC 1.1.1.369). Catalysed by myo-inositol 2-dehydrogenase / D-chiro-inositol 1-dehydrogenase: 122576707.
  2,3-Epoxymenaquinone <=> Menaquinol. 2,3-Epoxymenaquinone + Gla protein + H2O <=> Menaquinol + Gla protein precursor + CO2 + Oxygen (R09991, EC 4.1.1.90). Catalysed by vitamin K-dependent gamma-carboxylase: GC.
  2,3-Epoxymenaquinone <=> Menaquinone. 2,3-Epoxymenaquinone + Dithiothreitol <=> Menaquinone + Oxidized dithiothreitol + H2O (R09992, EC 1.17.4.4). Catalysed by vitamin-K-epoxide reductase (warfarin-sensitive): Vkor.
  Very-long-chain (3R)-3-hydroxyacyl-CoA <=> Very-long-chain 3-oxoacyl-CoA. Very-long-chain (3R)-3-hydroxyacyl-CoA + NADP+ <=> Very-long-chain 3-oxoacyl-CoA + NADPH + H+ (R10826, EC 1.1.1.330). Catalysed by 17beta-estradiol 17-dehydrogenase / very-long-chain 3-oxoacyl-CoA reductase: 122568661, 122569797.
  Very-long-chain (3R)-3-hydroxyacyl-CoA <=> Very-long-chain trans-2,3-dehydroacyl-CoA. Very-long-chain (3R)-3-hydroxyacyl-CoA <=> Very-long-chain trans-2,3-dehydroacyl-CoA + H2O (R10827, EC 4.2.1.134). Catalysed by very-long-chain (3R)-3-hydroxyacyl-CoA dehydratase: Hacd1 (122572139), 122575989.
  1-Phosphatidyl-1D-myo-inositol 3,5-bisphosphate <=> 1-Phosphatidyl-1D-myo-inositol 5-phosphate. 1-Phosphatidyl-1D-myo-inositol 3,5-bisphosphate + H2O <=> 1-Phosphatidyl-1D-myo-inositol 5-phosphate + Orthophosphate (R10928, EC 3.1.3.95). Catalysed by myotubularin-related protein 1/2: mtm (122565870); myotubularin-related protein 3/4: 122576400; myotubularin-related protein 6/7/8: Mtmr6 (122576512); myotubularin-related protein 14: EDTP (122570103).
  1-Phosphatidyl-1D-myo-inositol 5-phosphate <=> 1-Phosphatidyl-D-myo-inositol 4,5-bisphosphate. ATP + 1-Phosphatidyl-1D-myo-inositol 5-phosphate <=> ADP + 1-Phosphatidyl-D-myo-inositol 4,5-bisphosphate (R05803, EC 2.7.1.149). Catalysed by 1-phosphatidylinositol-5-phosphate 4-kinase: PIP4K (122574536).
  (S)-2-Aminobutanoate <=> 2-Oxobutanoate. (S)-2-Aminobutanoate + 2-Oxoglutarate <=> 2-Oxobutanoate + L-Glutamate (R10991, EC 2.6.1.42). Catalysed by branched-chain amino acid aminotransferase: Bcat.
  (S)-2-Aminobutanoate <=> 2-Oxobutanoate. L-Alanine + 2-Oxobutanoate <=> Pyruvate + (S)-2-Aminobutanoate (R10992, EC 2.6.1.44). Catalysed by alanine-glyoxylate transaminase / (R)-3-amino-2-methylpropionate-pyruvate transaminase: 122572915.
  (S)-2-Aminobutanoate <=> gamma-L-Glutamyl-L-2-aminobutyrate. ATP + L-Glutamate + (S)-2-Aminobutanoate <=> ADP + Orthophosphate + gamma-L-Glutamyl-L-2-aminobutyrate (R10993, EC 6.3.2.2). Catalysed by glutamate---cysteine ligase catalytic subunit: Gclc; glutamate---cysteine ligase regulatory subunit: Gclm.
  gamma-L-Glutamyl-L-2-aminobutyrate <=> Ophthalmate. ATP + gamma-L-Glutamyl-L-2-aminobutyrate + Glycine <=> ADP + Orthophosphate + Ophthalmate (R10994, EC 6.3.2.3). Catalysed by glutathione synthase: 122567110, 122568172.
  1-Phosphatidyl-1D-myo-inositol 3,5-bisphosphate <=> 1-Phosphatidyl-1D-myo-inositol 3-phosphate. 1-Phosphatidyl-1D-myo-inositol 3,5-bisphosphate + H2O <=> 1-Phosphatidyl-1D-myo-inositol 3-phosphate + Orthophosphate (R12124, EC 3.1.3.-). Catalysed by phosphatidylinositol 3,5-bisphosphate 5-phosphatase: FIG4 (122566662).
  Dolichol <=> Dolichyl phosphate. CTP + Dolichol <=> CDP + Dolichyl phosphate (R01018, EC 2.7.1.108). Catalysed by dolichol kinase: Dolk (122568569).
  C22972 <=> C22966 + Hexadecanoic acid. C22972 + H2O <=> C22966 + Hexadecanoic acid (R12687, EC 3.-.-.-). Catalysed by GPI inositol-deacylase: PGAP1.
  C22966 <=> C22967. C22966 + H2O <=> C22967 + Unsaturated fatty acid (R13395, EC 3.1.1.-). Catalysed by post-GPI attachment to proteins factor 3: PGAP3.
  Acyl-[acyl-carrier protein] + Malonyl-[acyl-carrier protein] <=> 3-Oxoacyl-[acyl-carrier protein] + CO2 + Acyl-carrier protein (R02768, EC 2.3.1.179). Catalysed by 3-oxoacyl-[acyl-carrier-protein] synthase II: 122566369.

Other genes on the map:
  RFeSP (122568333): cytochrome b-c1 complex subunit Rieske, mitochondrial isoform X1 [K00411; EC 7.1.1.8]
  122569171: cytochrome b-c1 complex subunit Rieske, mitochondrial-like [K00411; EC 7.1.1.8]
  Cyt-c1 (122571589): cytochrome c1, heme protein, mitochondrial [K00413]
  UQCR-C2 (122575185): cytochrome b-c1 complex subunit 2, mitochondrial [K00415]
  UQCR-11 (122572779): cytochrome b-c1 complex subunit 6, mitochondrial-like [K00416]
  122566595: cytochrome b-c1 complex subunit 7-like [K00417]
  122571568: cytochrome b-c1 complex subunit 7-like [K00417]
  122568403: cytochrome b-c1 complex subunit 8-like [K00418]
  UQCR-Q (122576463): cytochrome b-c1 complex subunit 8 [K00418]
  ox (122573262): cytochrome b-c1 complex subunit 9 [K00419]
  122566438: acyl-CoA Delta-9 desaturase-like isoform X1 [K00507; EC 1.14.19.1]
  122566931: acyl-CoA Delta-9 desaturase isoform X1 [K00507; EC 1.14.19.1]
  122566932: acyl-CoA Delta-9 desaturase isoform X1 [K00507; EC 1.14.19.1]
  122566933: acyl-CoA Delta-9 desaturase-like isoform X1 [K00507; EC 1.14.19.1]
  122573323: acyl-CoA Delta-9 desaturase-like [K00507; EC 1.14.19.1]
  Hsepi (122572307): D-glucuronyl C5-epimerase [K01793; EC 5.1.3.17]
  ATPsynB (122577803): ATP synthase subunit b, mitochondrial [K02127]
  ATPsynC (122576730): ATP synthase lipid-binding protein, mitochondrial [K02128]
  ATPsynE (122575587): ATP synthase subunit e, mitochondrial [K02129]
  ATPsynF (122569790): putative ATP synthase subunit f, mitochondrial [K02130]
  122571359: ATP synthase-coupling factor 6, mitochondrial-like [K02131]
  blw (122569853): ATP synthase subunit alpha, mitochondrial [K02132]
  ATPsynbeta (122574616): ATP synthase subunit beta, mitochondrial [K02133; EC 7.1.2.2]
  ATPsyndelta (122572024): ATP synthase subunit delta, mitochondrial [K02134]
  122572762: protein stunted-like isoform X1 [K02135]
  ATPsyngamma (122573665): ATP synthase subunit gamma, mitochondrial [K02136]
  ATPsynO (122573873): ATP synthase subunit O, mitochondrial [K02137]
  122575186: ATP synthase subunit d, mitochondrial-like [K02138]
  122568812: ATP synthase subunit g, mitochondrial-like [K02140]
  VhaSFD (122566579): V-type proton ATPase subunit H isoform X1 [K02144]
  122571165: V-type proton ATPase catalytic subunit [K02145; EC 7.1.2.2]
  VhaAC39-1 (122568810): V-type proton ATPase subunit d [K02146]
  Vha55 (122575928): V-type proton ATPase subunit [K02147]
  Vha44 (122567302): V-type proton ATPase subunit [K02148]
  Vha36-1 (122571272): V-type proton ATPase subunit [K02149]
  Vha26 (122567316): V-type proton ATPase subunit E [K02150]
  Vha14-1 (122570507): V-type proton ATPase subunit F [K02151]
  Vha13 (122566698): V-type proton ATPase subunit G [K02152]
  122575510: V-type proton ATPase subunit e-like [K02153]
  Vha100-2 (122569667): V-type proton ATPase 116 kDa subunit a1 isoform X1 [K02154]
  Vha100-1 (122570922): V-type proton ATPase 116 kDa subunit a1 isoform X1 [K02154]
  Vha16 (122568520): V-type proton ATPase 16 kDa proteolipid subunit [K02155]
  Cox11 (122571163): cytochrome c oxidase assembly protein COX11, mitochondrial [K02258]
  Cox17 (122575270): cytochrome c oxidase copper chaperone [K02260]
  122568235: cytochrome c oxidase subunit 4 isoform 1, mitochondrial-like [K02263]
  COX5A (122567334): cytochrome c oxidase subunit 5A, mitochondrial [K02264]
  122565565: cytochrome c oxidase subunit 5B, mitochondrial-like [K02265]
  122566195: cytochrome c oxidase subunit 6A1, mitochondrial-like [K02266]
  122576344: cytochrome c oxidase subunit 12, mitochondrial-like [K02267]
  Cox6c (122568802): uncharacterized protein LOC122568802 [K02268]
  COX7C (122576186): cytochrome c oxidase subunit 7C, mitochondrial [K02272]
  Oscillin (122568834): glucosamine-6-phosphate isomerase [K02564; EC 3.5.99.6]
  sfl (122572116): bifunctional heparan sulfate N-deacetylase/N-sulfotransferase [K02577; EC 3.5.1.-, 2.8.2.8]
  122574279: acetyl-coenzyme [K03372; EC 2.3.1.-]
  122570361: V-type proton ATPase 21 kDa proteolipid subunit-like [K03661]
  122575818: V-type proton ATPase subunit S1-like [K03662]
  ND-18 (122576978): NADH dehydrogenase [ubiquinone] iron-sulfur protein 4, mitochondrial isoform X1 [K03937]
  ND-15 (122567505): uncharacterized protein LOC122567505 [K03938]
  ND-13A (122571544): NADH dehydrogenase [ubiquinone] iron-sulfur protein 6, mitochondrial [K03939]
  ND-B8 (122571942): NADH dehydrogenase [ubiquinone] 1 alpha subcomplex subunit 2 [K03946]
  ND-MLRQ (122566624): cytochrome c oxidase subunit NDUFA4 [K03948]
  ND-13B (122567742): NADH dehydrogenase [ubiquinone] 1 alpha subcomplex subunit 5 [K03949]
  ND-B14 (122565696): NADH dehydrogenase [ubiquinone] 1 alpha subcomplex subunit 6 [K03950]
  122570095: NADH dehydrogenase [ubiquinone] 1 alpha subcomplex subunit 7-like [K03951]
  ND-19 (122576672): NADH dehydrogenase [ubiquinone] 1 alpha subcomplex subunit 8 [K03952]
  ND-39 (122576669): NADH dehydrogenase [ubiquinone] 1 alpha subcomplex subunit 9, mitochondrial [K03953]
  ND-42 (122576442): NADH dehydrogenase [ubiquinone] 1 alpha subcomplex subunit 10, mitochondrial [K03954]
  ND-ACP (122565673): acyl carrier protein, mitochondrial isoform X1 [K03955]
  122569521: uncharacterized protein LOC122569521 [K03957]
  Ndufb2 (122577197): NADH dehydrogenase [ubiquinone] 1 beta subcomplex subunit 2, mitochondrial-like [K03958]
  ND-B12 (122565569): NADH dehydrogenase [ubiquinone] 1 beta subcomplex subunit 3 [K03959]
  ND-B15 (122577302): uncharacterized protein LOC122577302 [K03960]
  ND-SGDH (122575297): NADH dehydrogenase [ubiquinone] 1 beta subcomplex subunit 5, mitochondrial [K03961]
  ND-B17 (122569529): uncharacterized protein LOC122569529 [K03962]
  ND-B18 (122573781): NADH dehydrogenase [ubiquinone] 1 beta subcomplex subunit 7 [K03963]
  ND-ASHI (122570548): NADH dehydrogenase [ubiquinone] 1 beta subcomplex subunit 8, mitochondrial [K03964]
  ND-B22 (122577145): NADH dehydrogenase [ubiquinone] 1 beta subcomplex subunit 9 [K03965]
  ND-PDSW (122574758): NADH dehydrogenase [ubiquinone] 1 beta subcomplex subunit 10 [K03966]
  ND-B14.5B (122568147): NADH dehydrogenase [ubiquinone] 1 subunit C2 [K03968]
  GAA1 (122572211): glycosylphosphatidylinositol anchor attachment 1 protein isoform X1 [K05289]
  PIG-K (122567638): putative GPI-anchor transamidase [K05290]
  PIG-S (122576405): GPI transamidase component PIG-S [K05291]
  PIG-T (122575302): GPI transamidase component PIG-T isoform X1 [K05292]
  PIG-U (122573421): phosphatidylinositol glycan anchor biosynthesis class U protein isoform X1 [K05293]
  CytC (122566097): cytochrome c [K08738]
  122566235: cytochrome c iso-1/iso-2-like [K08738]
  NP15.6 (122569017): NADH dehydrogenase [ubiquinone] 1 beta subcomplex subunit 11, mitochondrial [K11351]
  ND-B17.2 (122569553): NADH dehydrogenase [ubiquinone] 1 alpha subcomplex subunit 12 [K11352]
  ND-B16.6 (122574878): NADH dehydrogenase [ubiquinone] 1 alpha subcomplex subunit 13 [K11353]
  122574661: cytochrome P450 307a1-like [K14939]
  Pfrx (122572892): 6-phosphofructo-2-kinase/fructose-2, 6-bisphosphatase isoform X1 [K19029; EC 2.7.1.105, 3.1.3.46]
  Tdc2 (122577981): aromatic-L-amino-acid decarboxylase isoform X1 [K22329; EC 4.1.1.25]
  122577983: tyrosine decarboxylase-like [K22329; EC 4.1.1.25]

Modules complete in this genome:
  Serine biosynthesis, glycerate-3P => serine (M00020)
  GABA (gamma-Aminobutyrate) shunt (M00027)
  C10-C20 isoprenoid biosynthesis, non-plant eukaryotes (M00367)
  Methionine degradation (M00035)
  Ubiquinone biosynthesis, eukaryotes, 4-hydroxybenzoate + polyprenyl-PP => ubiquinone (M00128)
  Pyrimidine degradation, uracil => beta-alanine, thymine => 3-aminoisobutanoate (M00046)
  De novo purine biosynthesis, PRPP + glutamine => IMP (M00048)
  Adenine ribonucleotide biosynthesis, IMP => ADP,ATP (M00049)
  Guanine ribonucleotide biosynthesis, IMP => GDP,GTP (M00050)
  Pyrimidine ribonucleotide biosynthesis, UMP => UDP/UTP,CDP/CTP (M00052)
  Inositol phosphate metabolism, PI=> PIP2 => Ins(1,4,5)P3 => Ins(1,3,4,5)P4 (M00130)
  Inositol phosphate metabolism, Ins(1,3,4,5)P4 => Ins(1,3,4)P3 => myo-inositol (M00131)
  Inositol phosphate metabolism, Ins(1,3,4)P3 => phytate (M00132)
  Polyamine biosynthesis, arginine => ornithine => putrescine (M00134)
  Deoxyribonucleotide biosynthesis, ADP/GDP/CDP/UDP => dATP/dGTP/dCTP/dUTP (M00053)
  Leucine degradation, leucine => acetoacetate + acetyl-CoA (M00036)
  beta-Oxidation, acyl-CoA synthesis (M00086)
  C1-unit interconversion, eukaryotes (M00141)
  N-glycan precursor biosynthesis (M00055)
  Glycosaminoglycan biosynthesis, linkage tetrasaccharide (M00057)
  Glycosaminoglycan biosynthesis, heparan sulfate backbone (M00059)
  Cysteine biosynthesis, homocysteine + serine => cysteine (M00338)
  Tyrosine degradation, tyrosine => homogentisate (M00044)
  NADH dehydrogenase (ubiquinone) Fe-S protein/flavoprotein complex, mitochondria (M00143)
  Succinate dehydrogenase (ubiquinone) (M00148)
  Citrate cycle, first carbon oxidation, oxaloacetate => 2-oxoglutarate (M00010)
  Citrate cycle, second carbon oxidation, 2-oxoglutarate => oxaloacetate (M00011)
  Glycolysis, core module involving three-carbon compounds (M00002)
  Gluconeogenesis, oxaloacetate => fructose-6P (M00003)
  Pentose phosphate pathway (Pentose phosphate cycle) (M00004)
  PRPP biosynthesis, ribose-5P => PRPP (M00005)
  Pentose phosphate pathway, oxidative phase, glucose-6P => ribulose-5P (M00006)
  Glycolysis (Embden-Meyerhof pathway), glucose => pyruvate (M00001)
  Glutathione biosynthesis, glutamate => glutathione (M00118)
  Fatty acid elongation in endoplasmic reticulum (M00415)
  Pentose phosphate pathway, non-oxidative phase, fructose-6P => ribose-5P (M00007)
  Citrate cycle (TCA cycle, Krebs cycle) (M00009)
  Malonate semialdehyde pathway, propanoyl-CoA => acetyl-CoA (M00013)
  Glucuronate pathway (uronate pathway) (M00014)
  Proline biosynthesis, glutamate => proline (M00015)
  Coenzyme A biosynthesis, pantothenate => CoA (M00120)
  C5 isoprenoid biosynthesis, mevalonate pathway (M00095)
  Acylglycerol degradation (M00098)
  Sphingosine biosynthesis (M00099)
  Sphingosine degradation (M00100)
  UDP-Glc biosynthesis, Glc => UDP-Glc (M00549)
  Glycine cleavage system (M00621)
  Galactose degradation, Leloir pathway, galactose => alpha-D-glucose-1P (M00632)
  UDP-Gal biosynthesis, Gal => UDP-Gal (M00554)
  N-glycosylation by oligosaccharyltransferase (M00072)
  N-glycan precursor trimming (M00073)
  V-type ATPase, eukaryotes (M00160)
  Fatty acid biosynthesis, initiation (M00082)
  Fatty acid biosynthesis, elongation (M00083)
  Pyruvate oxidation, pyruvate => acetyl-CoA (M00307)
  Fatty acid elongation in mitochondria (M00085)
  beta-Oxidation (M00087)
  Triacylglycerol biosynthesis (M00089)
  Phosphatidylcholine (PC) biosynthesis, choline => PC (M00090)
  Phosphatidylethanolamine (PE) biosynthesis, ethanolamine => PE (M00092)
  Ceramide biosynthesis (M00094)
  beta-Oxidation, peroxisome, VLCFA (M00861)
  Tetrahydrobiopterin biosynthesis, GTP => BH4 (M00842)
  Glycogen degradation, glycogen => glucose-6P (M00855)
  Molybdenum cofactor biosynthesis, GTP => molybdenum cofactor (M00880)
  UDP-GlcNAc biosynthesis, eukaryotes, Fru-6P => UDP-GlcNAc (M00892)
  Proline degradation, proline => glutamate (M00970)
  Proline metabolism (M00972)
  Adenine ribonucleotide degradation, AMP => Urate (M00958)
  GDP-L-Fuc biosynthesis, GDP-Man => GDP-L-Fuc (M01016)
  GPI-anchor remodeling (M00983)
  Molting hormone biosynthesis, insects, 2,22,25-trideoxyecdysone => ecdysone => 20-hydroxyecdysone (M01013)
  UDP-GlcNAc biosynthesis, GlcNAc => UDP-GlcNAc (M01003)
  GDP-Man biosynthesis, Man => GDP-Man (M01015)
  Juvenile hormone biosynthesis, insects, farnesyl-PP => juvenile hormone III (M01047)
  GDP-Man biosynthesis, Fru-6P => GDP-Man (M01000)

Related pathways:
  Glycolysis / Gluconeogenesis; Citrate cycle (TCA cycle); Pentose phosphate pathway; Pentose and glucuronate interconversions; Fructose and mannose metabolism; Galactose metabolism; Ascorbate and aldarate metabolism; Fatty acid biosynthesis; Fatty acid elongation; Fatty acid degradation; Steroid biosynthesis; Ubiquinone and other terpenoid-quinone biosynthesis; Oxidative phosphorylation; Arginine biosynthesis; Purine metabolism; Caffeine metabolism; Pyrimidine metabolism; Alanine, aspartate and glutamate metabolism; Glycine, serine and threonine metabolism; Cysteine and methionine metabolism; Valine, leucine and isoleucine degradation; Valine, leucine and isoleucine biosynthesis; Lysine degradation; Arginine and proline metabolism; Histidine metabolism; Tyrosine metabolism; Phenylalanine metabolism; Tryptophan metabolism; Phenylalanine, tyrosine and tryptophan biosynthesis; beta-Alanine metabolism; Taurine and hypotaurine metabolism; Phosphonate and phosphinate metabolism; Selenocompound metabolism; D-Amino acid metabolism; Glutathione metabolism; Starch and sucrose metabolism; N-Glycan biosynthesis; Other glycan degradation; Mucin type O-glycan biosynthesis; Various types of N-glycan biosynthesis; Other types of O-glycan biosynthesis; Mannose type O-glycan biosynthesis; Amino sugar and nucleotide sugar metabolism; Glycosaminoglycan degradation; Glycosaminoglycan biosynthesis - chondroitin sulfate / dermatan sulfate; Glycosaminoglycan biosynthesis - heparan sulfate / heparin; Glycerolipid metabolism; Inositol phosphate metabolism; Glycosylphosphatidylinositol (GPI)-anchor biosynthesis; Glycerophospholipid metabolism; Ether lipid metabolism; Arachidonic acid metabolism; alpha-Linolenic acid metabolism; Sphingolipid metabolism; Glycosphingolipid biosynthesis - lacto and neolacto series; Glycosphingolipid biosynthesis - globo and isoglobo series; Glycosphingolipid biosynthesis - ganglio series; Pyruvate metabolism; Glyoxylate and dicarboxylate metabolism; Propanoate metabolism; Butanoate metabolism; One carbon pool by folate; Thiamine metabolism; Riboflavin metabolism; Vitamin B6 metabolism; Nicotinate and nicotinamide metabolism; Pantothenate and CoA biosynthesis; Biotin metabolism; Lipoic acid metabolism; Folate biosynthesis; Retinol metabolism; Porphyrin metabolism; Terpenoid backbone biosynthesis; Nitrogen metabolism; Sulfur metabolism; Metabolism of xenobiotics by cytochrome P450; Insect hormone biosynthesis; Drug metabolism - cytochrome P450; Drug metabolism - other enzymes; Biosynthesis of unsaturated fatty acids
